One subsystem of Faecalibacterium prausnitzii A2 165 (maitevs/proyecto_redes), a genome-scale metabolic model of Faecalibacterium prausnitzii: 3 reactions and 3 genes.
The model file names no subsystems; reactions are grouped by the subsystem or pathway that their identifiers have in BiGG, VMH, KEGG or MetaCyc, so a group may be only a fragment of its pathway.

- 1-deoxy-D-xylulose 5-phosphate + H+ + NADPH ⇌ 2-C-methyl-D-erythritol 4-phosphate + NADP+ in the cytosol. 1-deoxy-D-xylulose reductoisomerase, reversible, encoded by g.1372.peg.1065 or g.1372.peg.1277.
- 2-trans,6-trans,10-trans-geranylgeranyl diphosphate(3-) + Isopentenyl diphosphate → All-trans-Pentaprenyl diphosphate + Diphosphate in the cytosol. Geranylgeranyltranstransferase (EC 2.5.1.81), encoded by g.1372.peg.211.
- Isopentenyl diphosphate + All-trans-Pentaprenyl diphosphate → Diphosphate + All-trans-Hexaprenyl diphosphate + H+ in the cytosol. Trans-pentaprenyltranstransferase (EC 2.5.1.-), encoded by g.1372.peg.211.

Subsystem: Terpenoid backbone biosynthesis